Ascorbate and aldarate metabolism in Escherichia coli 3003
Subsystem of AGORA2 Escherichia coli 3003, a genome-scale metabolic model of Escherichia coli 3003, version 2.01. It holds 8 reactions and 13 genes.

1. 2-Dehydro-3-deoxy-L-arabinonate hydro-lyase, EC 4.2.1.43
   2-Dehydro-3-deoxy-L-pentonate -> 2,5-Dioxopentanoate + Water  (cytosol)
   Genes: WP_000048190.1 or EC3003_RS10865 or WP_000169624.1 or EC3003_RS10775

2. L-ascorbate 6-phosphate lactonase, EC 3.1.1.-
   L-ascorbate-6-phosphate + Water -> 3-keto-L-gulonate-6-phosphate + proton  (cytosol)
   Genes: EC3003_RS22025

3. galactarate dehydratase, EC 4.2.1.42
   D-Galactarate -> 5-Dehydro-4-deoxy-D-glucarate + Water  (cytosol)
   Genes: EC3003_RS16175 or (EC3003_RS19420 or WP_001226572.1)

4. 5-dehydro-4-deoxyglucarate aldolase, EC 4.1.2.20
   5-Dehydro-4-deoxy-D-glucarate -> 2-Hydroxy-3-oxopropanoate + Pyruvate  (cytosol)
   Genes: EC3003_RS16165

5. 2-dehydro-3-deoxyglucarate aldolase (EC 4.1.2.20)
   2-Hydroxy-3-oxopropanoate + Pyruvate <-> 2-Dehydro-3-deoxy-D-glucarate  (cytosol)
   Genes: EC3003_RS16165

6. glucarate dehydratase, EC 4.2.1.40
   D-glucarate(2-) -> 5-Dehydro-4-deoxy-D-glucarate + Water  (cytosol)
   Genes: EC3003_RS14420 or WP_000098231.1

7. D-glucarate hydro-lyase, EC 4.2.1.40
   D-glucarate(2-) -> 2-Dehydro-3-deoxy-D-glucarate + Water  (cytosol)
   Genes: EC3003_RS14420 or WP_000098231.1

8. L-Gulono-1,4-lactone lactonohydrolase
   L-gulono-1,4-lactone + Water <-> L-gulonate + proton  (cytosol)
   Genes: WP_000635529.1 or WP_000152945.1

Genes: WP_000048190.1, EC3003_RS10865, WP_000169624.1, EC3003_RS10775, EC3003_RS16165, EC3003_RS22025, EC3003_RS16175, EC3003_RS19420, WP_001226572.1, EC3003_RS14420, WP_000098231.1, WP_000635529.1, WP_000152945.1